Shewanella_baltica_S4_bc04__testmultiplegenomes_RAST_fbamodel_SEED_model (TheMEMOLab/SalmonMicrobialGenomeAtlas_SMGA): biotin biosynthesis I
Organism: Shewanella baltica
8 reactions and 16 genes.
The model file names no subsystems; reactions are grouped by the subsystem or pathway that their identifiers have in BiGG, VMH, KEGG or MetaCyc, so a group may be only a fragment of its pathway.

1. 3 oxo glutaryl acp methyl ester synthase
   Malonyl-acyl-carrierprotein- + Malonyl-acp-methyl-ester ⇌ CO2 + ACP + 3-Ketoglutaryl-ACP-methyl-ester  (cytosol_0)
   Genes: Shewanella_baltica_S4_bc04__testmultiplegenomes.RAST.CDS.2248 or Shewanella_baltica_S4_bc04__testmultiplegenomes.RAST.CDS.2132 or (Shewanella_baltica_S4_bc04__testmultiplegenomes.RAST.CDS.5452 or Shewanella_baltica_S4_bc04__testmultiplegenomes.RAST.CDS.5454 or Shewanella_baltica_S4_bc04__testmultiplegenomes.RAST.CDS.5453) or Shewanella_baltica_S4_bc04__testmultiplegenomes.RAST.CDS.3824 or Shewanella_baltica_S4_bc04__testmultiplegenomes.RAST.CDS.3517 or (Shewanella_baltica_S4_bc04__testmultiplegenomes.RAST.CDS.5448 or Shewanella_baltica_S4_bc04__testmultiplegenomes.RAST.CDS.5447) or Shewanella_baltica_S4_bc04__testmultiplegenomes.RAST.CDS.5426

2. 3-oxo-glutaryl-[acp] methyl ester reductase, EC 1.1.1.100
   NADPH + H+ + 3-Ketoglutaryl-ACP-methyl-ester ⇌ NADP + 3-Hydroxyglutaryl-ACP-methyl-ester  (cytosol_0)
   Genes: Shewanella_baltica_S4_bc04__testmultiplegenomes.RAST.CDS.5451 or Shewanella_baltica_S4_bc04__testmultiplegenomes.RAST.CDS.3519

3. RXN-11477, EC 4.2.1.59
   3-Hydroxyglutaryl-ACP-methyl-ester → H2O + Enoylglutaryl-ACP-methyl-esters  (cytosol_0)
   Genes: Shewanella_baltica_S4_bc04__testmultiplegenomes.RAST.CDS.3947

4. RXN-11478, EC 1.3.1.10
   NADPH + H+ + Enoylglutaryl-ACP-methyl-esters ⇌ NADP + Glutaryl-ACP-methyl-esters  (cytosol_0)
   Genes: Shewanella_baltica_S4_bc04__testmultiplegenomes.RAST.CDS.3731

5. RXN-11479, EC 2.3.1.41
   Malonyl-acyl-carrierprotein- + Glutaryl-ACP-methyl-esters → CO2 + ACP + 3-Ketopimeloyl-ACP-methyl-esters  (cytosol_0)
   Genes: Shewanella_baltica_S4_bc04__testmultiplegenomes.RAST.CDS.2132 or (Shewanella_baltica_S4_bc04__testmultiplegenomes.RAST.CDS.5447 or Shewanella_baltica_S4_bc04__testmultiplegenomes.RAST.CDS.5448) or Shewanella_baltica_S4_bc04__testmultiplegenomes.RAST.CDS.5426 or (Shewanella_baltica_S4_bc04__testmultiplegenomes.RAST.CDS.5454 or Shewanella_baltica_S4_bc04__testmultiplegenomes.RAST.CDS.5452 or Shewanella_baltica_S4_bc04__testmultiplegenomes.RAST.CDS.5453)

6. 3-oxo-pimeloyl-[acp] methyl ester reductase, EC 1.1.1.100
   NADPH + H+ + 3-Ketopimeloyl-ACP-methyl-esters ⇌ NADP + 3-hydroxypimeloyl-ACP-methyl-esters  (cytosol_0)
   Genes: Shewanella_baltica_S4_bc04__testmultiplegenomes.RAST.CDS.5451 or Shewanella_baltica_S4_bc04__testmultiplegenomes.RAST.CDS.3519

7. RXN-11481, EC 4.2.1.59
   3-hydroxypimeloyl-ACP-methyl-esters → H2O + Enoylpimeloyl-ACP-methyl-esters  (cytosol_0)
   Genes: Shewanella_baltica_S4_bc04__testmultiplegenomes.RAST.CDS.3947

8. biotin synthase, EC 2.8.1.6
   2 S-Adenosyl-L-methionine + L-Cysteine + Dethiobiotin → L-Alanine + 2 L-Methionine + BIOT + 2 5'-Deoxyadenosine  (cytosol_0)
   Genes: Shewanella_baltica_S4_bc04__testmultiplegenomes.RAST.CDS.3462 or Shewanella_baltica_S4_bc04__testmultiplegenomes.RAST.CDS.3463